ecModel_batch (SysBioChalmers/EnzymeConstrained_humanModels): Ubiquinone synthesis
Organism: Homo sapiens
9 reactions and 3 genes.

reaction | equation | compartment | EC | gene rule | PMID
34HPLFM: 3- (4-Hydroxyphenyl-)Lactate Formation | 4-hydroxyphenylpyruvate + H+ + NADH → NAD+ + 4-hydroxyphenyllactate | mitochondria | 1.1.1.222, 1.1.1.237 | - | -
T4HCINNMFM: 4-Hydroxycinnamate Formation | 4-hydroxyphenyllactate → H2O + 4-coumarate | mitochondria | 4.2.1.- | - | -
COUCOAFm: P-Coumaroyl Coenzyme A Formation | ATP + CoA + 4-coumarate → AMP + PPi + 4-coumaroyl-CoA | mitochondria | 6.2.1.12 | - | -
4HBZCOAFm: 4-Hydroxybenzoyl Coenzyme A Formation | CoA + H2O + NAD+ + 4-coumaroyl-CoA → acetyl-CoA + H+ + NADH + 4-hydroxybenzoyl-CoA | mitochondria | - | - | -
4HBZFm: 4-Hydroxybenzoate Formation | H2O + 4-hydroxybenzoyl-CoA → 4-hydroxybenzoate + CoA + H+ | mitochondria | 3.1.2.23 | - | -
COQ6mNo1: Ubiquinone Biosynthesis Monooxgenase Coq6 (No1) | 2-methoxy-6-(all-trans-decaprenyl)phenol [mitochondria] + O2 [mitochondria] + 1.7147e-05 prot_Q9Y2Z9 [extracellular] → H2O [mitochondria] + 2-Decaprenyl-6-Methoxy-1,4-Benzoquinone [mitochondria] | several | - | COQ6 | -
COQ5m: Ubiquinone Biosynthesis Methyltransferase Coq5 | SAM + 2-Decaprenyl-6-Methoxy-1,4-Benzoquinone → H+ + SAH + 2-Decaprenyl-6-Methoxy-3-Methyl-1,4-Benzoquinone | mitochondria | - | - | -
COQ7mNo1: Ubiquinone Biosynthesis Coq7 (No1) | H+ [mitochondria] + NADPH [mitochondria] + O2 [mitochondria] + 2-Decaprenyl-6-Methoxy-3-Methyl-1,4-Benzoquinone [mitochondria] + 1.177e-05 prot_Q99807 [extracellular] → H2O [mitochondria] + NADP+ [mitochondria] + 2-Decaprenyl-5-Hydroxy-6-Methoxy-3-Methyl-1,4-Benzoquinone [mitochondria] | several | - | COQ7 | -
COQ3mNo1: Methyltransferase Coq3 (No1) | SAM [mitochondria] + 2-Decaprenyl-5-Hydroxy-6-Methoxy-3-Methyl-1,4-Benzoquinone [mitochondria] + 3.1566e-06 prot_Q9NZJ6 [extracellular] → H+ [mitochondria] + SAH [mitochondria] + ubiquinone [mitochondria] | several | - | COQ3 | -

Genes: COQ3, COQ6, COQ7